One subsystem of SRR9275136.asm1 (Gibbons-Lab/2021_microbiome_course_data), a genome-scale metabolic model of an organism or community that the file does not name: 3 reactions and 2 genes.
The model file names no subsystems; reactions are grouped by the subsystem or pathway that their identifiers have in BiGG, VMH, KEGG or MetaCyc, so a group may be only a fragment of its pathway.

- L-fuculose [extracellular space] + Phosphoenolpyruvate [cytosol] → L-Fuculose 1-phosphate [cytosol] + Pyruvate [cytosol]. FUCpts, no gene assigned.
- Alpha D-glucose [extracellular space] + Phosphoenolpyruvate [cytosol] → Alpha-D-glucose 6 phosphate [cytosol] + Pyruvate [cytosol]. GLCADpts, encoded by k141_47_113.
- Phosphoenolpyruvate [cytosol] + D-Sorbitol [extracellular space] → Pyruvate [cytosol] + D-Sorbitol 6-phosphate [cytosol]. D-sorbitol transport via PEP:Pyr PTS, encoded by k141_46_182.

Subsystem: PEP-dependent transporter